blankName (saracardoso/Metabolic_Models): Porphyrin metabolism
Organism: Homo sapiens
18 reactions and 18 genes.

reaction | equation | compartment | EC | gene rule | PMID
MAR04657 | 2-amino-3-oxoadipate + H+ → 5-aminolevulinate + CO2 | mitochondria | 2.3.1.37 | ALAS1 or ALAS2 or CPNE7 | 7592562 Closed in the default model.
MAR04744 | 2 5-aminolevulinate → H+ + 2 H2O + porphobilinogen | cytosol | 4.2.1.24 | ALAD | 15144063, 2394940
MAR04746 | H2O + 4 porphobilinogen → 4 H+ + hydroxymethylbilane + 4 NH3 | cytosol | 2.5.1.61 | HMBS | 1418238
MAR04748 | hydroxymethylbilane → H2O + uroporphyrinogen III | cytosol | 4.2.1.75 | UROS | 3138984, 6466301, 7092213
MAR04750 | 4 H+ + uroporphyrinogen III → 4 CO2 + coproporphyrinogen III | cytosol | 4.1.1.37 | UROD | - Closed in the default model.
MAR04752 | coproporphyrinogen III + 2 H+ + O2 → 2 CO2 + 2 H2O + protoporphyrinogen IX | cytosol | 1.3.3.3 | CPOX | 11248690, 16176984, 16239244
MAR04757 | 3 O2 + protoporphyrinogen IX → 3 H2O2 + protoporphyrin | cytosol | 1.3.3.4 | PPOX | -
MAR04770 | coproporphyrin III + 6 H+ ⇌ coproporphyrinogen III | cytosol | - | - | 11281297
MAR04769 | 6 H+ + uroporphyrin I ⇌ uroporphyrinogen III | cytosol | - | - | 11281297
MAR04771 | H2O + uroporphyrinogen I ⇌ hydroxymethylbilane | cytosol | - | - | -
MAR04755 | 3 O2 + protoporphyrinogen IX → 3 H2O2 + protoporphyrin | mitochondria | 1.3.3.4 | PPOX | 14535846, 16621625, 9578577
MAR04758 | Fe2+ [mitochondria] + protoporphyrin [mitochondria] → 2 H+ [cytosol] + heme [mitochondria] | several | 4.99.1.1 | FECH | 11175906, 11215517, 11853551, 11947230, 1624416, 182145, 2310748, 3196293, 3702737, 406931, 6425295, 7309736, 8818224, 9712849, 9808757
MAR04764 | biliverdin + H+ + NADH → bilirubin + NAD+ | cytosol | 1.3.1.24 | BLVRB or BLVRA | -
MAR04772 | 4 H+ + uroporphyrinogen I → 4 CO2 + coproporphyrinogen I | cytosol | 4.1.1.37 | UROD | 17360334
MAR04773 | coproporphyrin I + 6 H+ ⇌ coproporphyrinogen I | cytosol | - | - | 11281297
MAR08634 | biliverdin + H+ + NADPH → bilirubin + NADP+ | cytosol | 1.5.1.30, 1.3.1.24 | BLVRB or BLVRA | -
MAR03991 | 4 Fe2+ + 4 H+ + O2 → 4 Fe3+ + 2 H2O | extracellular | 1.16.3.1 | CP or HPS3 or FXN or FTH1 or FTMT | 16405854, 2154449, 9162052, 9722559
MAR06395 | ascorbate + 2 Fe3+ → dehydroascorbic acid + 2 Fe2+ + 2 H+ | extracellular | 1.-.-.- | CYBRD1 | - Closed in the default model.

Genes: CP, HPS3, FXN, FTH1, FTMT, ALAS1, ALAS2, CPNE7, ALAD, HMBS, UROS, UROD, CPOX, PPOX, FECH, BLVRB, BLVRA, CYBRD1